AGORA2 Yersinia enterocolitica subsp palearctica YE P1: Exchange/demand reaction
Organism: Yersinia enterocolitica subsp palearctica YE P1
180 reactions and 111 genes.

1. Demand for ATP, Cytosolic
   ATP + H2O -> ADP + H+ + phosphate  (cytosol)

2. DNA replication
   -> DNA replication  (cytosol)
   Genes: unknown gene and YEP1_RS09165 and YEP1_RS07705 and unknown gene and YEP1_RS17980 and YEP1_RS08040 and unknown gene and (YEP1_RS06795 or WP_005161097.1) and (YEP1_RS06810 or WP_005161100.1) and YEP1_RS06805 and YEP1_RS04980 and unknown gene and YEP1_RS11370 and (WP_005160830.1 or YEP1_RS09035 or WP_005158301.1) and unknown gene and YEP1_RS01535 and (YEP1_RS19210 or WP_005159304.1) and YEP1_RS09145 and YEP1_RS11760 and unknown genes and YEP1_RS20080 and (WP_016266190.1 or YEP1_RS15615)

3. Protein biosynthesis
   -> Protein biosynthesis  (cytosol)
   Genes: YEP1_RS05480 and YEP1_RS12880 and YEP1_RS07340 and YEP1_RS16885 and YEP1_RS05455 and YEP1_RS17210 and unknown genes and (YEP1_RS07710 or YEP1_RS11290) and YEP1_RS05445 and YEP1_RS07335 and YEP1_RS06685 and YEP1_RS04500 and YEP1_RS03340 and YEP1_RS05500 and YEP1_RS03825 and YEP1_RS11770 and YEP1_RS06680 and YEP1_RS11545 and YEP1_RS05495 and YEP1_RS05515 and YEP1_RS05435 and YEP1_RS05440 and YEP1_RS18580 and YEP1_RS05395 and YEP1_RS03595 and YEP1_RS16900 and YEP1_RS03820 and YEP1_RS05560 and YEP1_RS05520 and YEP1_RS05430 and YEP1_RS18395 and YEP1_RS10445 and YEP1_RS10430 and YEP1_RS16875 and YEP1_RS05505 and YEP1_RS02780 and YEP1_RS05465 and YEP1_RS02035 and YEP1_RS08595 and YEP1_RS05405 and YEP1_RS18030 and YEP1_RS03695 and YEP1_RS05470 and YEP1_RS20055 and YEP1_RS08590 and YEP1_RS05525 and YEP1_RS05750 and YEP1_RS05475 and YEP1_RS01515 and YEP1_RS05415 and YEP1_RS15075 and YEP1_RS03700 and YEP1_RS09040 and (YEP1_RS05355 or WP_005166397.1) and YEP1_RS05485 and YEP1_RS00665 and unknown gene and YEP1_RS05510 and YEP1_RS02795 and (YEP1_RS05420 or YEP1_RS11285) and YEP1_RS05490 and YEP1_RS04505 and YEP1_RS04495 and YEP1_RS01610 and YEP1_RS06815 and YEP1_RS16570 and YEP1_RS10375 and YEP1_RS05530 and YEP1_RS16890 and unknown gene and YEP1_RS16880 and YEP1_RS05450 and YEP1_RS05555 and YEP1_RS05410 and YEP1_RS03835 and YEP1_RS05460

4. RNA transcription
   -> RNA transcription  (cytosol)
   Genes: unknown gene and YEP1_RS10440 and YEP1_RS19695 and YEP1_RS05400 and unknown gene and YEP1_RS00940 and YEP1_RS09065 and (YEP1_RS09030 or WP_016266285.1) and (WP_005156278.1 or YEP1_RS03615) and YEP1_RS04485 and unknown gene and YEP1_RS04490 and (WP_005161101.1 or YEP1_RS06820)

Boundary reactions, cytosol, leaves the system: 4-Hydroxy-benzyl alcohol; 5-deoxyribose; 5-Methylthio-D-ribose; S-Adenosyl-4-methylthio-2-oxobutanoate; Hydroquinone; Sodium; Biotin; 5-Deoxyadenosine; KDO(2)-lipid IV(A) with laurate; [ThiS protein].

Boundary reactions, cytosol, both ways: 4,5-dihydroxy-2,3-pentanedione; Produced biomass; Sulfur; Thiocarboxy-[ThiS protein].

Boundary reactions, extracellular space, both ways: 2-Demethylmenaquinone 8; L-dopa; 5-Fluorouracil; chenodeoxycholate; Acetate; Acetaldehyde; N-acetyl-D-glucosamine; N-acetylneuraminate; Adenosylcobalamin; D-alanine; L-alanine; L-alanyl-L-aspartate; L-alanyl-L-glutamine; L-alanyl-L-glutamate; L-alanylglycine; L-alanyl-L-histidine; L-alanyl-L-leucine; L-alanyl-L-threonine; L-arabinose; Arbutin; L-arginine; arsenite; arsenate; L-aspartate; benzoate; Benzamide; calcium(2+); Cob(I)alamin; Cob(II)alamin; Cadmium; cellobiose; L-cysteinylglycine; Cholate; Citrate; Chloride; Carbon dioxide; Co2+; cytosine; Cu2+; deoxycholic acid; Gemcitabine; 2,2-Difluorodeoxyuridine; glycochenodeoxycholate; Dimethyl sulfide; Dimethyl sulfoxide; Dopamine; 2-deoxy-D-ribose; Ethanol; 5-Fluorocytosine; Fe2+; Fe3+; Ferrichrome; Formate; D-Fructose; Fumarate; D-Galactose; galactitol; D-Galacturonate; D-Glucosamine; glycolaldehyde; glycocholate; D-glucose; D-gluconate; D-glucuronate; L-glutamine; L-glutamate; Glycine; Glycyl-L-asparagine; Glycyl-L-aspartate; glycine betaine; Glycerol; Glycerol 3-phosphate; Gly-Cys; Glycyl-L-glutamine; Glycyl-L-glutamate; Glycylleucine; Glycyl-L-methionine; Glycylphenylalanine; Glycylproline; Glycyl-L-tyrosine; proton; Water; Hexadecanoate (n-C16:0); Hg2+; L-histidine; Hypoxanthine; L-isoleucine; potassium; Kestose (2 fru, 1 glc inulin-type fructo-oligosaccharide); Kestopentaose (4 fru, 1 glc inulin-type fructo-oligosaccharide); Kestotetraose (3 fru, 1 glc inulin-type fructo-oligosaccharide); D-lactate; Lactulose; L-leucine; L-lysine; L-malate; Maltose; Maltohexaose; maltotriose; D-Mannose; methanol; D-Methionine; L-methionine; L-methionyl-L-alanine; L-methionine-R-sulfoxide; L-Methionine Sulfoxide; magnesium; Mn2+; D-Mannitol; Menaquinone 8; Sodium; Ammonium; nickel; NMN; Nitrite; Nitrate; O2; octadecanoate (n-C18:0); Ornithine; oxalate(2-); Lead; p-Cresol; L-phenylalanine; Protoheme; hydrogenphosphate; Pimelate; (R)-Pantothenate; Diphosphate; Phenylpropanoate; L-proline; Putrescine; R406; R788 (Fostamatinib); D-ribose; Salicin; D-glucitol; D-serine; L-serine; Siroheme; sulfate; Spermidine; Succinate; Sucrose; Taurine; taurocholate; taurochenodeoxycholate; Taurodeoxycholic acid; Thiamin; L-threonine; trimethylamine.

Boundary reactions, extracellular space, both ways: Trimethylamine N-oxide; Trehalose; L-tryptophan; thiosulfate(2-); tetradecanoate (n-C14:0); L-tyrosine; uracil; Urea; L-valine; Xanthine; aldehydo-D-xylose; Zinc.